One subsystem of Generated by homology with MetaCyc database (JunGeng/Microbiota-D3), a genome-scale metabolic model of Granulicatella elegans ATCC 700633: 3 reactions and 3 genes.

reaction | equation | compartment | EC | gene rule | PMID
acetyl-CoA C-acetyltransferase;acetoacetyl-CoA thiolase;acetyl-CoA acetyltransferase;acetoacetyl-CoA beta-ketothiolase | 2 acetyl-CoA <=> acetoacetyl-CoA + CoA | system | 2.3.1.9 | WP_006702791.1 | -
acetate kinase | acetate + ATP <=> acetyl phosphate + ADP | system | 2.7.2.1 | WP_006703858.1 | -
phosphate acetyltransferase;phosphotransacetylase | acetyl-CoA + phosphate <=> acetyl phosphate + CoA | system | 2.3.1.8 | WP_006703016.1 | -

Subsystem: L-lysine fermentation to acetate and butanoate